Pathway: Quorum sensing - Saccharolobus solfataricus SARC-B
KEGG pathway ssol02024
Organism: Saccharolobus solfataricus SARC-B (Prokaryotes > Archaea > Thermoproteota > Saccharolobus)
Projected from a reference pathway through KEGG orthologs, so not all of it need apply to this organism.
Class: Cellular Processes > Cellular community - prokaryotes

Genes
* SULB_1906: anthranilate synthase component I [K01657; EC 4.1.3.27]
* SULB_1907: aminodeoxychorismate/anthranilate synthase component II [K01658; EC 4.1.3.27]
* SULB_2401: N-acyl homoserine lactonase family protein [K13075; EC 3.1.1.81]
* SULB_0844: AMP-dependent synthetase [K01897; EC 6.2.1.3]
* SULB_1388: long-chain fatty acid--CoA ligase [K01897; EC 6.2.1.3]
* SULB_0474: ABC transporter substrate-binding protein [K02035]
* SULB_0748: ABC transporter substrate-binding protein [K02035]
* SULB_0823: ABC transporter substrate-binding protein [K02035]
* SULB_0833: ABC transporter substrate-binding protein [K02035]
* SULB_2262: peptide ABC transporter substrate-binding protein [K02035]
* SULB_0424: ABC transporter permease [K02033]
* SULB_0747: ABC transporter permease [K02033]
* SULB_0827: ABC transporter permease [K02033]
* SULB_0837: ABC transporter permease [K02033]
* SULB_2263: ABC transporter permease [K02033]
* SULB_2272: ABC transporter permease [K02033]
* SULB_0423: ABC transporter permease [K02034]
* SULB_0475: ABC transporter permease [K02034]
* SULB_0746: ABC transporter permease [K02034]
* SULB_0826: ABC transporter permease [K02034]
* SULB_0838: ABC transporter permease [K02034]
* SULB_2264: ABC transporter permease [K02034]
* SULB_2271: ABC transporter permease [K02034]
* SULB_0422: ABC transporter ATP-binding protein [K02031]
* SULB_0476: ABC transporter ATP-binding protein [K02031]
* SULB_0745: ABC transporter ATP-binding protein [K02031]
* SULB_0825: ABC transporter ATP-binding protein [K02031]
* SULB_2265: ABC transporter ATP-binding protein [K02031]
* SULB_2270: ABC transporter ATP-binding protein [K02031]
* SULB_0421: ABC transporter ATP-binding protein [K02032]
* SULB_0477: ABC transporter ATP-binding protein [K02032]
* SULB_0744: ABC transporter ATP-binding protein [K02032]
* SULB_0824: ABC transporter ATP-binding protein [K02032]
* SULB_2266: ABC transporter ATP-binding protein [K02032]
* secY (SULB_1782): preprotein translocase subunit SecY [K03076]
* ftsY (SULB_1365): signal recognition particle-docking protein FtsY [K03110]
* SULB_1983: signal recognition particle protein [K03106; EC 3.6.5.4]
